ROS Detoxification in Helicobacter pylori 26695
Subsystem of Helicobacter pylori 26695 (matthiaskoenig/cy3sbml), a genome-scale metabolic model of Helicobacter pylori 26695. It holds 3 reactions and 3 genes.
The model file names no subsystems; reactions are grouped by the subsystem or pathway that their identifiers have in BiGG, VMH, KEGG or MetaCyc, so a group may be only a fragment of its pathway.

reaction | equation | compartment | EC | gene rule | PMID
catalase | 2 Hydrogen peroxide -> 2 H2O + O2 | cytosol | 1.11.1.21, 1.11.1.6 | HP0875 | -
CCP | 2 H+ + 2 Ferrocytochrome c-553 + Hydrogen peroxide -> 2 Ferricytochrome c-553 + 2 H2O | cytosol | 1.11.1.5 | HP1461 | -
superoxide dismutase | 2 Superoxide anion + 2 H+ -> O2 + Hydrogen peroxide | cytosol | 1.15.1.1 | HP0389 | -

Genes: HP0875, HP1461, HP0389